One subsystem of 90245.4 (emmamglass/PATHGENN), a genome-scale metabolic model of Oligella urethralis: 13 reactions and 18 genes.
The model file names no subsystems; reactions are grouped by the subsystem or pathway that their identifiers have in BiGG, VMH, KEGG or MetaCyc, so a group may be only a fragment of its pathway.
Identifiers like llp:GH975_03455 are KEGG genes, often of other species, which seem to stand in for this genome's matching genes.

1. ATP:2-dehydro-3-deoxy-D-gluconate 6-phosphotransferase, EC 2.7.1.45
   ATP + 2-keto-3-deoxygluconate ⇌ ADP + 2-Dehydro-3-deoxy-D-galactonate 6-phosphate + H+  (cytosol)
   Genes: llp:GH975_03455

2. D-glucose:ubiquinone oxidoreductase, EC 1.1.5.2
   Q + ALPHA-D-GLUCOSE ⇌ Gluconolactone + QH2  (cytosol)
   Genes: sli:Slin_3953

3. 5-phosphoribose pyrophosphorylase, EC 2.7.6.1
   ribose-5-phosphate + ATP ⇌ AMP + H+ + PRPP  (cytosol)
   Genes: our:CEQ07_09670

4. Phosphoglucomutase, EC 5.4.2.2, 5.4.2.7
   Ribose 1-phosphate ⇌ alpha-D-Ribose 5-phosphate  (cytosol)
   Genes: salx:SALLE_v1c03860 or our:CEQ07_09705

5. Transketolase, EC 2.2.1.1
   D-Xylulose5-phosphate + alpha-D-Ribose 5-phosphate ⇌ Sedoheptulose7-phosphate + Glyceraldehyde3-phosphate  (cytosol)
   Genes: our:CEQ07_02665 or apv:Apar_0129 or our:CEQ07_05345 or our:CEQ07_05340

6. D-Fructose 6-phosphate:D-glyceraldehyde-3-phosphate glycolaldehyde transferase, EC 2.2.1.1
   D-Xylulose5-phosphate + D-Erythrose4-phosphate ⇌ 6-O-phosphonato-beta-D-fructofuranose + Glyceraldehyde3-phosphate  (cytosol)
   Genes: our:CEQ07_02665 or apv:Apar_0129 or our:CEQ07_05345 or our:CEQ07_05340

7. Transaldolase, EC 2.2.1.2
   Glyceraldehyde3-phosphate + Sedoheptulose7-phosphate ⇌ D-fructose-6-phosphate + D-Erythrose4-phosphate  (cytosol)
   Genes: our:CEQ07_03220

8. ATP:(R)-glycerate 2-phosphotransferase, EC 2.7.1.-, 2.7.1.165, 2.7.1.31
   ATP + Glycerate ⇌ ADP + H+ + 2-Phospho-D-glycerate  (cytosol)
   Genes: tni:TVNIR_3182

9. D-Gluconate:(acceptor) 2-oxidoreductase, EC 1.1.99.3
   GLCN + FAD ⇌ 2-Dehydro-D-gluconate + FADH2  (cytosol)
   Genes: our:CEQ07_03275 or our:CEQ07_03270

10. Gluconokinase, EC 2.7.1.12
   ATP + GLCN ⇌ ADP + H+ + 6-Phospho-D-gluconate  (cytosol)
   Genes: psc:A458_09785

11. Phosphogluconate Dehydrogenase (Decarboxylating), EC 1.1.1.351, 1.1.1.44
   6-Phospho-D-gluconate + NADP ⇌ D-Ribulose5-phosphate + NADPH + CO2  (cytosol)
   Genes: snu:SPNA45_01674 or mkr:MKOR_00050

12. Erythrose-4-Phosphate Epimerase, EC 5.1.3.1
   D-Ribulose5-phosphate ⇌ D-Xylulose5-phosphate  (cytosol)
   Genes: our:CEQ07_00535

13. 5-phosphoribose isomerase, EC 5.3.1.6
   ribose-5-phosphate ⇌ D-Ribulose5-phosphate  (cytosol)
   Genes: our:CEQ07_07370

Subsystem: Pentose phosphate pathway